Cardiolipin Biosynthesis CL(i-14:0/i-17:0/i-17:0/i-20:0) (SMP0063440, PW064399)

Organism: Homo sapiens
Category: Disease

Summary
Cardiolipin (CL) is an important component of the inner mitochondrial membrane where it constitutes about 20% of the total lipid composition. It is essential for the optimal function of numerous enzymes that are involved in mitochondrial energy metabolism. (Wikipedia) Cardiolipin biosynthesis occurs mainly in the mitochondria, but there also exists an alternative synthesis route for CDP-diacylglycerol that takes place in the endoplasmic reticulum. This second route may supplement this pathway. All membrane-localized enzymes are coloured dark green in the image. First, dihydroxyacetone phosphate (or glycerone phosphate) from glycolysis is used by the cytosolic enzyme glycerol-3-phosphate dehydrogenase [NAD(+)] to synthesize sn-glycerol 3-phosphate. Second, the mitochondrial outer membrane enzyme glycerol-3-phosphate acyltransferase esterifies an acyl-group to the sn-1 position of sn-glycerol 3-phosphate to form 1-acyl-sn-glycerol 3-phosphate (lysophosphatidic acid or LPA). Third, the enzyme 1-acyl-sn-glycerol-3-phosphate acyltransferase converts LPA into phosphatidic acid (PA or 1,2-diacyl-sn-glycerol 3-phosphate) by esterifying an acyl-group to the sn-2 position of the glycerol backbone. PA is then transferred to the inner mitochondrial membrane to continue cardiolipin synthesis. Fourth, magnesium-dependent phosphatidate cytidylyltransferase catalyzes the conversion of PA into CDP-diacylglycerol. Fifth, CDP-diacylglycerol--glycerol-3-phosphate 3-phosphatidyltransferase synthesizes phosphatidylglycerophosphate (PGP). Sixth, phosphatidylglycerophosphatase and protein-tyrosine phosphatase dephosphorylates PGP to form phosphatidylglycerol (PG). Last, cardiolipin synthase catalyzes the synthesis of cardiolipin by transferring a phosphatidyl group from a second CDP-diacylglycerol to PG. It requires a divalent metal cation cofactor. Newly synthesized cardiolipins undergo remodeling, a process carried out by the enzyme tafazzin. A mutated tafazzin gene disrupts this post-synthetic remodeling and causes Barth syndrome (BTHS), an X-linked human disease (PMID: 16973164). BTHS patients seem to lack acyl specificity and consequently, many potential cardiolipin species can exist (PMID: 16226238).

Steps
1. NADH + Dihydroxyacetone phosphate + Hydrogen Ion => NAD + Glycerol 3-phosphate; catalyst: Glycerol-3-phosphate dehydrogenase [NAD(+)], cytoplasmic (GPD1)
2. Isotetradecanoyl-CoA + Glycerol 3-phosphate => Coenzyme A + LPA(i-14:0/0:0); catalyst: Glycerol-3-phosphate acyltransferase 1, mitochondrial (GPAM)
3. LPA(i-14:0/0:0) + Isoheptadecanoyl-CoA => Coenzyme A + PA(i-14:0/i-17:0); catalyst: 1-acyl-sn-glycerol-3-phosphate acyltransferase epsilon (AGPAT5)
4. Cytidine triphosphate + PA(i-14:0/i-17:0) => CDP-DG(i-14:0/i-17:0) + Pyrophosphate; catalyst: Phosphatidate cytidylyltransferase 2 (CDS2); EC 2.7.7.41
5. CDP-DG(i-14:0/i-17:0) + Glycerol 3-phosphate => Cytidine monophosphate + PGP(i-14:0/i-17:0); catalyst: CDP-diacylglycerol--glycerol-3-phosphate 3-phosphatidyltransferase, mitochondrial (PGS1); EC 2.7.8.5
6. PGP(i-14:0/i-17:0) + Water => PG(i-14:0/i-17:0) + Phosphate; catalyst: Phosphatidylglycerophosphatase and protein-tyrosine phosphatase 1 (PTPMT1)
7. PG(i-14:0/i-17:0) + CDP-DG(i-17:0/i-20:0) => Cytidine monophosphate + CL(i-14:0/i-17:0/i-17:0/i-20:0); catalyst: Cardiolipin synthase (CRLS1)

Linked pathways
Glycolysis via Dihydroxyacetone phosphate

Proteins
Phosphatidate cytidylyltransferase 2 (CDS2, O95674); Cardiolipin synthase (CRLS1, Q9UJA2); CDP-diacylglycerol--glycerol-3-phosphate 3-phosphatidyltransferase, mitochondrial (PGS1, Q32NB8); Glycerol-3-phosphate acyltransferase 1, mitochondrial (GPAM, Q9HCL2); Glycerol-3-phosphate dehydrogenase [NAD(+)], cytoplasmic (GPD1, P21695); Phosphatidylglycerophosphatase and protein-tyrosine phosphatase 1 (PTPMT1, Q8WUK0); 1-acyl-sn-glycerol-3-phosphate acyltransferase epsilon (AGPAT5, Q9NUQ2)

Metabolites
CDP-DG(i-14:0/i-17:0); CDP-DG(i-17:0/i-20:0); CL(i-14:0/i-17:0/i-17:0/i-20:0); Coenzyme A; Cytidine monophosphate; Cytidine triphosphate; Dihydroxyacetone phosphate; Glycerol 3-phosphate; Hydrogen Ion; Isoheptadecanoyl-CoA; Isotetradecanoyl-CoA; LPA(i-14:0/0:0); NAD; NADH; PA(i-14:0/i-17:0); PG(i-14:0/i-17:0); PGP(i-14:0/i-17:0); Phosphate; Pyrophosphate; Water

References
PMID 16678169, PMID 21173190, PMID 22409430, PMID 18238778, PMID 16460752, PMID 24549054, PMID 7772607, PMID 14702039, PMID 17974005